Staphylococcus aureus subsp. aureus MRSA252 SEED model (ModelSEED/ProjectNotebooks): Histidine Biosynthesis
Organism: Staphylococcus aureus subsp. aureus MRSA252
8 reactions and 9 genes.

- NAD + L-Histidinol ⇌ NADH + H+ + L-Histidinal in the cytosol. L-Histidinol:NAD+ oxidoreductase (EC 1.1.1.23), encoded by peg.2613.
- H2O + NAD + L-Histidinal ⇌ NADH + 2 H+ + L-Histidine in the cytosol. L-Histidinal:NAD+ oxidoreductase (EC 1.1.1.23), encoded by peg.2613.
- D-erythro-imidazol-glycerol-phosphate → H2O + imidazole acetol-phosphate in the cytosol. D-erythro-1-(Imidazol-4-yl)glycerol 3-phosphate hydro-lyase (EC 4.2.1.19), encoded by peg.2611.
- 2-Oxoglutarate + L-histidinol-phosphate ⇌ L-Glutamate + imidazole acetol-phosphate in the cytosol. 5-Amino-2-oxopentanoate:2-oxoglutarate aminotransferase (EC 2.6.1.9), encoded by peg.2612 and peg.723.
- L-Glutamate + H+ + D-erythro-imidazol-glycerol-phosphate + AICAR ⇌ L-Glutamine + phosphoribulosylformimino-AICAR-phosphate in the cytosol. Imidazole-glycerol-3-phosphate synthase (EC 2.4.2.-), encoded by peg.2608 and peg.2610 and peg.2608.
- ATP + PRPP → PPi + Phosphoribosyl-ATP in the cytosol. 1-(5-Phospho-D-ribosyl)-ATP:pyrophosphate phosphoribosyl-transferase (EC 2.4.2.17), encoded by peg.2614 and peg.2614 and peg.2615.
- H2O + Phosphoribosyl-ATP → PPi + Phosphoribosyl-AMP in the cytosol. Phosphoribosyl-ATP pyrophosphohydrolase (EC 3.6.1.31), encoded by peg.2607.
- H2O + Phosphoribosyl-AMP ⇌ phosphoribosylformiminoaicar-phosphate in the cytosol. 1-(5-phospho-D-ribosyl)-AMP 1,6-hydrolase (EC 3.5.4.19), encoded by peg.2607.